Pathway: Metabolic pathways - Alloalcanivorax xenomutans (part 5 of 8)
KEGG pathway axe01100
Organism: Alloalcanivorax xenomutans (Prokaryotes > Bacteria > other Gammaproteobacteria > Alloalcanivorax)
The steps and any description are KEGG's general ones. This genome's genes are matched to them by orthology.

[Thiamine biosynthesis, prokaryotes, AIR (+ DXP/glycine) => TMP/TPP (module M00895, partly present)]
7) 4-Amino-2-methyl-5-(phosphooxymethyl)pyrimidine <=> 4-Amino-5-hydroxymethyl-2-methylpyrimidine diphosphate. ATP + 4-Amino-2-methyl-5-(phosphooxymethyl)pyrimidine <=> ADP + 4-Amino-5-hydroxymethyl-2-methylpyrimidine diphosphate (R04509, EC 2.7.4.7). Catalysed by hydroxymethylpyrimidine/phosphomethylpyrimidine kinase: P40_18445.
8) 4-Amino-5-hydroxymethyl-2-methylpyrimidine diphosphate + 2-(2-Carboxy-4-methylthiazol-5-yl)ethyl phosphate <=> Thiamin monophosphate. 4-Amino-5-hydroxymethyl-2-methylpyrimidine diphosphate + 2-(2-Carboxy-4-methylthiazol-5-yl)ethyl phosphate <=> Thiamin monophosphate + Diphosphate + CO2 (R10712, EC 2.5.1.3). Catalysed by thiamine-phosphate pyrophosphorylase: P40_18450.
9) Thiamin monophosphate <=> Thiamin diphosphate. ATP + Thiamin monophosphate <=> ADP + Thiamin diphosphate (R00617, EC 2.7.4.16). Catalysed by thiamine-monophosphate kinase: P40_04070.

[Denitrification, nitrate => nitrogen (module M00529, partly present)]
1) Nitrate <=> Nitrite. Reaction R00798 (narZ, narH, P40_02770, P40_14260), as in step 1 of module M00530.
2) Nitrite <=> Nitric oxide. Nitric oxide + H2O + Ferricytochrome c <=> Nitrite + Ferrocytochrome c + H+ (R00783, EC 1.7.2.1). Catalysed by nitrite reductase (NO-forming): P40_06210. Alternatively: Nitric oxide + H2O + Oxidized azurin <=> Nitrite + Reduced azurin + H+ (R00785, EC 1.7.2.1). Catalysed by nitrite reductase (NO-forming): P40_06210.
3) Nitric oxide <=> Nitrous oxide. 2 Nitric oxide + 2 Ferrocytochrome c + 2 H+ <=> Nitrous oxide + 2 Ferricytochrome c + H2O (R00294, EC 1.7.2.5). Catalysed by nitric oxide reductase subunit B: P40_14310.
4) Nitrous oxide <=> Nitrogen. Nitrogen + 2 Ferricytochrome c + H2O <=> Nitrous oxide + 2 Ferrocytochrome c + 2 H+ (R02804, EC 1.7.2.4). Catalysed by nitrous-oxide reductase: P40_20845.

[Ascorbate biosynthesis, animals, glucose-1P => ascorbate (module M00129, partly present)]
1) D-Glucose 1-phosphate <=> UDP-glucose. UTP + D-Glucose 1-phosphate <=> Diphosphate + UDP-glucose (R00289, EC 2.7.7.9). Catalysed by UTP--glucose-1-phosphate uridylyltransferase: P40_08145.
2) UDP-glucose <=> UDP-glucuronate. UDP-glucose + H2O + 2 NAD+ <=> UDP-glucuronate + 2 NADH + 2 H+ (R00286, EC 1.1.1.22). Catalysed by UDPglucose 6-dehydrogenase: P40_08135, P40_08150.
3) UDP-glucuronate <=> beta-D-Glucuronoside. Reaction R01383. No gene is listed for this step.
4) beta-D-Glucuronoside <=> D-Glucuronate. Reaction R01478. No gene is listed for this step.
5) D-Glucuronate <=> L-Gulonate. L-Gulonate + NADP+ <=> D-Glucuronate + NADPH + H+ (R01481, EC 1.1.1.2). Catalysed by alcohol dehydrogenase (NADP+): P40_01805.
6) L-Gulonate <=> L-Gulono-1,4-lactone. L-Gulono-1,4-lactone + H2O <=> L-Gulonate (R02933, EC 3.1.1.17). Catalysed by gluconolactonase: P40_07665, P40_15360.
7) L-Gulono-1,4-lactone => Ascorbate. Reaction R03184 then R00647 or R10053. No gene is listed for this step.

[ADP-LDmanHep biosynthesis, sedoheptulose-7P => ADP-LDmanHep (module M00064, partly present)]
1) Sedoheptulose 7-phosphate <=> D-glycero-beta-D-manno-Heptose 7-phosphate (R05645, EC 5.3.1.28). Catalysed by D-sedoheptulose 7-phosphate isomerase: P40_16515.
2) D-glycero-beta-D-manno-Heptose 7-phosphate <=> D-glycero-beta-D-manno-Heptose 1,7-bisphosphate. ATP + D-glycero-beta-D-manno-Heptose 7-phosphate <=> ADP + D-glycero-beta-D-manno-Heptose 1,7-bisphosphate (R05646, EC 2.7.1.167). Catalysed by D-beta-D-heptose 7-phosphate kinase / D-beta-D-heptose 1-phosphate adenosyltransferase: P40_03055.
3) D-glycero-beta-D-manno-Heptose 1,7-bisphosphate <=> D-glycero-beta-D-manno-Heptose 1-phosphate. D-glycero-beta-D-manno-Heptose 1,7-bisphosphate + H2O <=> D-glycero-beta-D-manno-Heptose 1-phosphate + Orthophosphate (R05647, EC 3.1.3.82). Catalysed by D-glycero-D-manno-heptose 1,7-bisphosphate phosphatase: P40_00035.
4) D-glycero-beta-D-manno-Heptose 1-phosphate <=> ADP-D-glycero-beta-D-manno-heptose. ATP + D-glycero-beta-D-manno-Heptose 1-phosphate <=> Diphosphate + ADP-D-glycero-beta-D-manno-heptose (R05644, EC 2.7.7.70). Catalysed by D-beta-D-heptose 7-phosphate kinase / D-beta-D-heptose 1-phosphate adenosyltransferase: P40_03055.
5) ADP-D-glycero-beta-D-manno-heptose <=> ADP-L-glycero-beta-D-manno-heptose. Reaction R05176. No gene is listed for this step.

[NAD biosynthesis, aspartate => quinolinate => NAD (module M00115, partly present)]
1) L-Aspartate <=> Iminoaspartate. L-Aspartate + Oxygen <=> Iminoaspartate + Hydrogen peroxide (R00481, EC 1.4.3.16). Catalysed by L-aspartate oxidase: P40_07085.
2) Iminoaspartate <=> Quinolinate. Quinolinate + 2 H2O + Orthophosphate <=> Iminoaspartate + Glycerone phosphate (R04292, EC 2.5.1.72). Catalysed by quinolinate synthase: P40_15050.
3) Quinolinate <=> Nicotinate D-ribonucleotide. Nicotinate D-ribonucleotide + Diphosphate + CO2 <=> Quinolinate + 5-Phospho-alpha-D-ribose 1-diphosphate (R03348, EC 2.4.2.19). Catalysed by nicotinate-nucleotide pyrophosphorylase (carboxylating): P40_16330.
4) Nicotinate D-ribonucleotide <=> Deamino-NAD+. Reaction R03005. No gene is listed for this step.
5) Deamino-NAD+ <=> NAD+. ATP + Deamino-NAD+ + L-Glutamine + H2O <=> AMP + Diphosphate + NAD+ + L-Glutamate (R00257, EC 6.3.5.1). Catalysed by NAD+ synthase (glutamine-hydrolysing): P40_17840.

[Assimilatory sulfate reduction, sulfate => H2S (module M00176, partly present)]
1) Sulfate <=> Adenylyl sulfate. ATP + Sulfate <=> Diphosphate + Adenylyl sulfate (R00529, EC 2.7.7.4). Catalysed by sulfate adenylyltransferase: sat (P40_16720).
2) Adenylyl sulfate <=> 3'-Phosphoadenylyl sulfate. ATP + Adenylyl sulfate <=> ADP + 3'-Phosphoadenylyl sulfate (R00509, EC 2.7.1.25). Catalysed by adenylylsulfate kinase: P40_08060.
3) 3'-Phosphoadenylyl sulfate <=> Sulfite. Thioredoxin + 3'-Phosphoadenylyl sulfate <=> Thioredoxin disulfide + Sulfite + Adenosine 3',5'-bisphosphate (R02021, EC 1.8.4.8). Catalysed by phosphoadenosine phosphosulfate reductase: P40_06935.
4) Sulfite <=> Hydrogen sulfide. Hydrogen sulfide + 3 NADP+ + 3 H2O <=> Sulfite + 3 NADPH + 3 H+ (R00858, EC 1.8.1.2). Catalysed by sulfite reductase (NADPH) hemoprotein beta-component: P40_10820, P40_14145.

[Molybdenum cofactor biosynthesis, GTP => molybdenum cofactor (module M00880, partly present)]
1) GTP <=> (8S)-3',8-Cyclo-7,8-dihydroguanosine 5'-triphosphate. GTP + S-Adenosyl-L-methionine + Reduced acceptor <=> (8S)-3',8-Cyclo-7,8-dihydroguanosine 5'-triphosphate + 5'-Deoxyadenosine + L-Methionine + Acceptor (R09394, EC 4.1.99.22). Catalysed by GTP 3',8-cyclase: P40_02780.
2) (8S)-3',8-Cyclo-7,8-dihydroguanosine 5'-triphosphate <=> Precursor Z. (8S)-3',8-Cyclo-7,8-dihydroguanosine 5'-triphosphate + H2O <=> Precursor Z + Diphosphate (R11372, EC 4.6.1.17). Catalysed by cyclic pyranopterin monophosphate synthase: P40_02795.
3) Precursor Z <=> Molybdopterin. Precursor Z + 2 Thiocarboxy-[sulfur-carrier protein] <=> Molybdopterin + 2 Sulfur-carrier protein (R09395, EC 2.8.1.12). Catalysed by molybdopterin synthase catalytic subunit: P40_02790.
4) Molybdopterin <=> Adenylated molybdopterin. Reaction R09726. No gene is listed for this step.
5) Adenylated molybdopterin <=> Molybdoenzyme molybdenum cofactor. Adenylated molybdopterin + Molybdate <=> Molybdoenzyme molybdenum cofactor + AMP + H2O (R09735, EC 2.10.1.1). Catalysed by molybdopterin molybdotransferase: P40_02800.

[Adenine ribonucleotide degradation, AMP => Urate (module M00958, partly present)]
1) AMP <=> IMP. Reaction R00181. No gene is listed for this step.
2) IMP <=> Inosine. IMP + H2O <=> Inosine + Orthophosphate (R01126, EC 3.1.3.5, 3.1.3.-). Catalysed by 5'-nucleotidase: P40_10765; 5'/3'-nucleotidase: P40_07790; 5'-nucleotidase / UDP-sugar diphosphatase: P40_03935, P40_11415; GMP/IMP 5'-nucleotidase: P40_02530.
3) From the substrate of step 1: AMP <=> Adenosine. AMP + H2O <=> Adenosine + Orthophosphate (R00183, EC 3.1.3.5). Catalysed by 5'-nucleotidase: P40_10765; 5'/3'-nucleotidase: P40_07790; 5'-nucleotidase / UDP-sugar diphosphatase: P40_03935, P40_11415.
4) Adenosine <=> Inosine. Adenosine + H2O <=> Inosine + Ammonia (R01560, EC 3.5.4.4). Catalysed by purine-nucleoside/S-methyl-5'-thioadenosine phosphorylase / adenosine deaminase: P40_17825.
5) Inosine <=> Hypoxanthine. Inosine + Orthophosphate <=> Hypoxanthine + alpha-D-Ribose 1-phosphate (R01863, EC 2.4.2.1). Catalysed by purine-nucleoside/S-methyl-5'-thioadenosine phosphorylase / adenosine deaminase: P40_17825; purine/pyrimidine-nucleoside phosphorylase: P40_01195.
6) Hypoxanthine <=> Xanthine. Reaction R01768 or R01769. No gene is listed for this step.
7) Xanthine <=> Urate. Reaction R02103 or R02107. No gene is listed for this step.

[GABA (gamma-Aminobutyrate) shunt (module M00027, partly present)]
1) L-Glutamate <=> 4-Aminobutanoate. Reaction R00261. No gene is listed for this step.
2) 4-Aminobutanoate <=> Succinate semialdehyde. 4-Aminobutanoate + 2-Oxoglutarate <=> Succinate semialdehyde + L-Glutamate (R01648, EC 2.6.1.19). Catalysed by 4-aminobutyrate aminotransferase: P40_17215.
3) Succinate semialdehyde <=> Succinate. Succinate semialdehyde + NAD+ + H2O <=> Succinate + NADH + H+ (R00713, EC 1.2.1.16). Catalysed by succinate-semialdehyde dehydrogenase / glutarate-semialdehyde dehydrogenase: gabD (P40_12035), gabD (P40_15455), gabD (P40_17205), gabD (P40_20050). Alternatively: Succinate semialdehyde + NADP+ + H2O <=> Succinate + NADPH + H+ (R00714, EC 1.2.1.16, 1.2.1.79). Catalysed by succinate-semialdehyde dehydrogenase / glutarate-semialdehyde dehydrogenase: gabD.

[C1-unit interconversion, prokaryotes (module M00140, partly present)]
1) Tetrahydrofolate <=> 5,10-Methylenetetrahydrofolate. Reaction R00945 (glyA), as in step 1 of module M00346.
2) 5,10-Methylenetetrahydrofolate <=> 5,10-Methenyltetrahydrofolate. 5,10-Methylenetetrahydrofolate + NADP+ <=> 5,10-Methenyltetrahydrofolate + NADPH (R01220, EC 1.5.1.5). Catalysed by methylenetetrahydrofolate dehydrogenase (NADP+) / methenyltetrahydrofolate cyclohydrolase: P40_11470.
3) 5,10-Methenyltetrahydrofolate <=> 10-Formyltetrahydrofolate. 5,10-Methenyltetrahydrofolate + H2O <=> 10-Formyltetrahydrofolate + H+ (R01655, EC 3.5.4.9). Catalysed by methylenetetrahydrofolate dehydrogenase (NADP+) / methenyltetrahydrofolate cyclohydrolase: P40_11470.
4) 10-Formyltetrahydrofolate <=> Tetrahydrofolate. Reaction R00943. No gene is listed for this step.

[C4-dicarboxylic acid cycle, phosphoenolpyruvate carboxykinase type (module M00170, partly present)]
1) Phosphoenolpyruvate <=> Oxaloacetate. Reaction R00345 (P40_15665), as in step 3 of module M00173.
2) Oxaloacetate <=> L-Aspartate. L-Aspartate + 2-Oxoglutarate <=> Oxaloacetate + L-Glutamate (R00355, EC 2.6.1.1). Catalysed by aspartate aminotransferase: P40_08330.
3) L-Aspartate <=> Oxaloacetate. Reaction R00355 (P40_08330), as in step 2 of module M00170.
4) Oxaloacetate <=> Phosphoenolpyruvate. ATP + Oxaloacetate <=> ADP + Phosphoenolpyruvate + CO2 (R00341, EC 4.1.1.49). Catalysed by phosphoenolpyruvate carboxykinase (ATP): P40_02515.

[Isoleucine biosynthesis, pyruvate => 2-oxobutanoate (module M00535, partly present)]
1) Pyruvate <=> (R)-2-Methylmalate. Reaction R07399. No gene is listed for this step.
2) (R)-2-Methylmalate <=> 2-Methylmaleate. (R)-2-Methylmalate <=> 2-Methylmaleate + H2O (R03896, EC 4.2.1.35). Catalysed by 3-isopropylmalate/(R)-2-methylmalate dehydratase large subunit: P40_12820; 3-isopropylmalate/(R)-2-methylmalate dehydratase small subunit: P40_12815.
3) 2-Methylmaleate <=> D-erythro-3-Methylmalate. 2-Methylmaleate + H2O <=> D-erythro-3-Methylmalate (R03898, EC 4.2.1.35). Catalysed by 3-isopropylmalate/(R)-2-methylmalate dehydratase large subunit: P40_12820; 3-isopropylmalate/(R)-2-methylmalate dehydratase small subunit: P40_12815.
4) D-erythro-3-Methylmalate <=> 2-Oxobutanoate. 2-Oxobutanoate + CO2 + NADH + H+ <=> D-erythro-3-Methylmalate + NAD+ (R00994, EC 1.1.1.85). Catalysed by 3-isopropylmalate dehydrogenase: P40_12810.

[Guanine ribonucleotide degradation, GMP => Urate (module M00959, partly present)]
1) GMP <=> Guanosine. GMP + H2O <=> Guanosine + Orthophosphate (R01227, EC 3.1.3.5, 3.1.3.-). Catalysed by 5'-nucleotidase: P40_10765; 5'/3'-nucleotidase: P40_07790; 5'-nucleotidase / UDP-sugar diphosphatase: P40_03935, P40_11415; GMP/IMP 5'-nucleotidase: P40_02530.
2) Guanosine <=> Guanine. Guanosine + Orthophosphate <=> Guanine + alpha-D-Ribose 1-phosphate (R02147, EC 2.4.2.1). Catalysed by purine-nucleoside/S-methyl-5'-thioadenosine phosphorylase / adenosine deaminase: P40_17825; purine/pyrimidine-nucleoside phosphorylase: P40_01195.
3) Guanine <=> Xanthine. Guanine + H2O <=> Xanthine + Ammonia (R01676, EC 3.5.4.3). Catalysed by guanine deaminase: P40_19025.
4) Xanthine <=> Urate. Reaction R02103 or R02107. No gene is listed for this step.

[Thiamine salvage pathway, HMP/HET => TMP (module M00899, partly present)]
1) 5-(2-Hydroxyethyl)-4-methylthiazole <=> 4-Methyl-5-(2-phosphooxyethyl)thiazole. Reaction R04448. No gene is listed for this step.
2) New starting compound: 4-Amino-5-hydroxymethyl-2-methylpyrimidine <=> 4-Amino-2-methyl-5-(phosphooxymethyl)pyrimidine. ATP + 4-Amino-5-hydroxymethyl-2-methylpyrimidine <=> ADP + 4-Amino-2-methyl-5-(phosphooxymethyl)pyrimidine (R03471, EC 2.7.1.49). Catalysed by hydroxymethylpyrimidine/phosphomethylpyrimidine kinase: P40_18445.
3) 4-Amino-2-methyl-5-(phosphooxymethyl)pyrimidine <=> 4-Amino-5-hydroxymethyl-2-methylpyrimidine diphosphate. Reaction R04509 (P40_18445), as in step 7 of module M00895.
4) 4-Amino-5-hydroxymethyl-2-methylpyrimidine diphosphate + 4-Methyl-5-(2-phosphooxyethyl)thiazole <=> Thiamin monophosphate. 4-Amino-5-hydroxymethyl-2-methylpyrimidine diphosphate + 4-Methyl-5-(2-phosphooxyethyl)thiazole <=> Diphosphate + Thiamin monophosphate (R03223, EC 2.5.1.3). Catalysed by thiamine-phosphate pyrophosphorylase: P40_18450.

[Dimethylsulfoniopropionate (DMSP) degradation, cleavage pathway, DMSP => acetyl-CoA (module M00991, partly present)]
1) S,S-Dimethyl-beta-propiothetin <=> Dimethyl sulfide + 3-Hydroxypropanoate. Reaction R13452. No gene is listed for this step.
2) 3-Hydroxypropanoate <=> 3-Oxopropanoate (R13457). Catalysed by 3-hydroxypropionate dehydrogenase: P40_13955.
3) 3-Oxopropanoate <=> Acetyl-CoA. 3-Oxopropanoate + CoA + NAD+ <=> Acetyl-CoA + CO2 + NADH + H+ (R00705, EC 1.2.1.18, 1.2.1.27). Catalysed by malonate-semialdehyde dehydrogenase (acetylating) / methylmalonate-semialdehyde dehydrogenase: P40_20935. Alternatively: 3-Oxopropanoate + CoA + NADP+ <=> Acetyl-CoA + CO2 + NADPH + H+ (R00706, EC 1.2.1.18). Catalysed by malonate-semialdehyde dehydrogenase (acetylating) / methylmalonate-semialdehyde dehydrogenase: P40_20935.

[Tyrosine biosynthesis, chorismate => arogenate => tyrosine (module M00040, partly present)]
1) Chorismate <=> Prephenate (R01715, EC 5.4.99.5). Catalysed by chorismate mutase / prephenate dehydratase: P40_13825.
2) Prephenate <=> L-Arogenate. Reaction R01731. No gene is listed for this step.
3) L-Arogenate <=> L-Tyrosine. L-Arogenate + NAD+ <=> L-Tyrosine + CO2 + NADH + H+ (R00732, EC 1.3.1.43). Catalysed by cyclohexadieny/prephenate dehydrogenase / 3-phosphoshikimate 1-carboxyvinyltransferase: P40_13815.

[Acylglycerol degradation (module M00098, partly present)]
1) Triacylglycerol <=> 1,2-Diacyl-sn-glycerol. Triacylglycerol + H2O <=> 1,2-Diacyl-sn-glycerol + Fatty acid (R02250, EC 3.1.1.3). Catalysed by triacylglycerol lipase: P40_00475, P40_13940; TAG lipase / steryl ester hydrolase / phospholipase A2 / LPA acyltransferase: P40_13605.
2) 1,2-Diacyl-sn-glycerol <=> 1-Acylglycerol. 1,2-Diacyl-sn-glycerol + H2O <=> 1-Acylglycerol + Fatty acid (R02687, EC 3.1.1.3). Catalysed by triacylglycerol lipase: P40_00475, P40_13940; TAG lipase / steryl ester hydrolase / phospholipase A2 / LPA acyltransferase: P40_13605.
3) 1-Acylglycerol <=> Glycerol. Reaction R01351. No gene is listed for this step.

[GDP-DDmanHep biosynthesis, sedoheptulose-7P => GDP-DDmanHep (module M01028, partly present)]
1) Sedoheptulose 7-phosphate <=> D-glycero-alpha-D-manno-Heptose 7-phosphate (R09769, EC 5.3.1.28). Catalysed by D-sedoheptulose 7-phosphate isomerase: P40_16515.
2) D-glycero-alpha-D-manno-Heptose 7-phosphate <=> D-glycero-alpha-D-manno-Heptose 1,7-bisphosphate. Reaction R09770. No gene is listed for this step.
3) D-glycero-alpha-D-manno-Heptose 1,7-bisphosphate <=> D-glycero-alpha-D-manno-Heptose 1-phosphate. D-glycero-alpha-D-manno-Heptose 1,7-bisphosphate + H2O <=> D-glycero-alpha-D-manno-Heptose 1-phosphate + Orthophosphate (R09771, EC 3.1.3.83). Catalysed by D-glycero-D-manno-heptose 1,7-bisphosphate phosphatase: P40_00035.
4) D-glycero-alpha-D-manno-Heptose 1-phosphate <=> GDP-D-glycero-alpha-D-manno-heptose. Reaction R09772. No gene is listed for this step.

[Dimethylsulfoniopropionate (DMSP) degradation, demethylation pathway, DMSP => methanethiol (module M00990, partly present)]
1) S,S-Dimethyl-beta-propiothetin <=> 3-(Methylthio)propanoate. Reaction R10333. No gene is listed for this step.
2) 3-(Methylthio)propanoate <=> 3-(Methylthio)propanoyl-CoA. ATP + 3-(Methylthio)propanoate + CoA <=> AMP + Diphosphate + 3-(Methylthio)propanoyl-CoA (R10820, EC 6.2.1.44). Catalysed by 3-(methylthio)propionyl---CoA ligase: P40_01955, P40_09840, P40_14120, P40_20040, P40_20475.
3) 3-(Methylthio)propanoyl-CoA <=> 3-(Methylthio)acryloyl-CoA. 3-(Methylthio)propanoyl-CoA + Acceptor <=> 3-(Methylthio)acryloyl-CoA + Reduced acceptor (R11130, EC 1.3.99.41). Catalysed by 3-(methylsulfanyl)propanoyl-CoA dehydrogenase: P40_04365, P40_04375, P40_20055, P40_21615.
4) 3-(Methylthio)acryloyl-CoA <=> Methanethiol + Acetaldehyde. Reaction R10936. No gene is listed for this step.

[Further reactions]
(25R)-3alpha,7alpha,12alpha-Trihydroxy-5beta-cholestan-26-oyl-CoA <=> (25S)-3alpha,7alpha,12alpha-Trihydroxy-5beta-cholestan-26-oyl-CoA (R08734, EC 5.1.99.4). Catalysed by alpha-methylacyl-CoA racemase: P40_11170, P40_20515.
(25R)-3alpha,7alpha-Dihydroxy-5beta-cholestanoyl-CoA <=> (25S)-3alpha,7alpha-Dihydroxy-5beta-cholestanoyl-CoA (R08739, EC 5.1.99.4). Catalysed by alpha-methylacyl-CoA racemase: P40_11170, P40_20515.
3-Hydroxypropionyl-CoA <=> Propenoyl-CoA. 3-Hydroxypropionyl-CoA <=> Propenoyl-CoA + H2O (R03045, EC 4.2.1.17). Catalysed by 3-hydroxyacyl-CoA dehydrogenase / enoyl-CoA hydratase / 3-hydroxybutyryl-CoA epimerase: P40_13525; 3-hydroxyacyl-CoA dehydrogenase / enoyl-CoA hydratase / 3-hydroxybutyryl-CoA epimerase / enoyl-CoA isomerase: fadB.
Propenoyl-CoA <=> Propanoyl-CoA. Propanoyl-CoA + NADP+ <=> Propenoyl-CoA + NADPH + H+ (R00919, EC 1.3.1.-). Catalysed by acrylyl-CoA reductase (NADPH): P40_10805.
3-Methylfumaryl-CoA <=> (3S)-Citramalyl-CoA. 3-Methylfumaryl-CoA + H2O <=> (3S)-Citramalyl-CoA (R09282, EC 4.2.1.153). Catalysed by 3-methylfumaryl-CoA hydratase: P40_00850.
(3S)-Citramalyl-CoA <=> Acetyl-CoA + Pyruvate (R00237, EC 4.1.3.25). Catalysed by (S)-citramalyl-CoA lyase: P40_09630.
2-Hydroxymuconate <=> gamma-Oxalocrotonate (R03966, EC 5.3.2.6). Catalysed by 4-oxalocrotonate tautomerase: P40_07535.
2-Hydroxy-2,4-pentadienoate <=> 4-Hydroxy-2-oxopentanoate. 2-Hydroxy-2,4-pentadienoate + H2O <=> 4-Hydroxy-2-oxopentanoate (R02601, EC 4.2.1.80). Catalysed by 2-keto-4-pentenoate hydratase: P40_10440.
2-Hydroxy-5-methyl-cis,cis-muconate <=> 2-Oxo-5-methyl-cis-muconate (R05389, EC 5.3.2.6). Catalysed by 4-oxalocrotonate tautomerase: P40_07535.
3-Oxo-OPC8-CoA <=> OPC6-CoA. OPC6-CoA + Acetyl-CoA <=> CoA + 3-Oxo-OPC8-CoA (R07891, EC 2.3.1.16). Catalysed by acetyl-CoA acyltransferase: P40_00615, P40_06460, fadA.
3-Oxo-OPC6-CoA <=> OPC4-CoA. OPC4-CoA + Acetyl-CoA <=> CoA + 3-Oxo-OPC6-CoA (R07895, EC 2.3.1.16). Catalysed by acetyl-CoA acyltransferase: P40_00615, P40_06460, fadA.
3-Oxo-OPC4-CoA <=> (+)-7-Isojasmonic acid CoA. (+)-7-Isojasmonic acid CoA + Acetyl-CoA <=> CoA + 3-Oxo-OPC4-CoA (R07899, EC 2.3.1.16). Catalysed by acetyl-CoA acyltransferase: P40_00615, P40_06460, fadA.
Acetoacetyl-CoA <=> (R)-3-Hydroxybutanoyl-CoA. (R)-3-Hydroxybutanoyl-CoA + NADP+ <=> Acetoacetyl-CoA + NADPH + H+ (R01977, EC 1.1.1.36). Catalysed by acetoacetyl-CoA reductase: P40_20060.
(R)-3-Hydroxybutanoyl-CoA <=> Crotonoyl-CoA. (R)-3-Hydroxybutanoyl-CoA <=> Crotonoyl-CoA + H2O (R03027, EC 4.2.1.55). Catalysed by 3-hydroxybutyryl-CoA dehydratase: P40_20070.
2-Oxoglutarate <=> L-Glutamate. L-Glutamate + NADP+ + H2O <=> 2-Oxoglutarate + Ammonia + NADPH + H+ (R00248, EC 1.4.1.13, 1.4.1.4). Catalysed by glutamate dehydrogenase (NADP+): P40_21645; glutamate synthase (NADPH) large chain: gltB (P40_19300); glutamate synthase (NADPH) small chain: P40_19295.
Sirohydrochlorin <=> Cobalt-sirohydrochlorin. Sirohydrochlorin + Cobalt ion <=> Cobalt-sirohydrochlorin + 2 H+ (R05807, EC 4.99.1.3). Catalysed by sirohydrochlorin cobaltochelatase: P40_19800.
Cobyrinate <=> Cob(II)yrinate a,c diamide. Cobyrinate + 2 L-Glutamine + 2 ATP + 2 H2O <=> Cob(II)yrinate a,c diamide + 2 L-Glutamate + 2 ADP + 2 Orthophosphate (R05815, EC 6.3.5.11). Catalysed by cobyrinic acid a,c-diamide synthase: P40_20120.
trans-Anhydromevalonate 5-phosphate <=> Isopentenyl phosphate. trans-Anhydromevalonate 5-phosphate <=> Isopentenyl phosphate + CO2 (R12895, EC 4.1.1.126). Catalysed by flavin prenyltransferase: P40_05010.
5-Oxopentanoate <=> Glutarate. 5-Oxopentanoate + NAD+ + H2O <=> Glutarate + NADH + H+ (R02401, EC 1.2.1.20). Catalysed by succinate-semialdehyde dehydrogenase / glutarate-semialdehyde dehydrogenase: gabD.
Glutarate <=> Glutaryl-CoA. Glutarate + Succinyl-CoA <=> Glutaryl-CoA + Succinate (R13035, EC 2.8.3.-). Catalysed by glutaryl-CoA transferase: P40_06310.
Glutaryl-CoA <=> Crotonoyl-CoA. Glutaryl-CoA + Electron-transferring flavoprotein <=> Crotonoyl-CoA + Reduced electron-transferring flavoprotein + CO2 (R02488, EC 1.3.8.6). Catalysed by glutaryl-CoA dehydrogenase: P40_06305.
D-Lysine <=> 6-Amino-2-oxohexanoate (R13034). Catalysed by D-lysine oxidase: P40_06040.
Hydrogenobyrinate <=> Hydrogenobyrinate a,c diamide. Hydrogenobyrinate + 2 L-Glutamine + 2 ATP + 2 H2O <=> Hydrogenobyrinate a,c diamide + 2 Orthophosphate + 2 L-Glutamate + 2 ADP (R05224, EC 6.3.5.9). Catalysed by cobyrinic acid a,c-diamide synthase: P40_20120.
Hydrogenobyrinate a,c diamide <=> Cob(II)yrinate a,c diamide. Hydrogenobyrinate a,c diamide + Cobalt ion + ATP + H2O <=> Cob(II)yrinate a,c diamide + Orthophosphate + ADP + H+ (R05227, EC 6.6.1.2). Catalysed by cobaltochelatase CobN: P40_12140.
alpha-D-Glucose 6-phosphate <=> beta-D-Glucose 6-phosphate (R02739, EC 5.3.1.9). Catalysed by glucose-6-phosphate isomerase: P40_08155.
2-Phosphoglycolate <=> Glycolate. 2-Phosphoglycolate + H2O <=> Glycolate + Orthophosphate (R01334, EC 3.1.3.18). Catalysed by phosphoglycolate phosphatase: P40_13230.
Uridine <=> alpha-D-Ribose 1-phosphate. Uridine + Orthophosphate <=> Uracil + alpha-D-Ribose 1-phosphate (R01876, EC 2.4.2.2). Catalysed by purine/pyrimidine-nucleoside phosphorylase: P40_01195.
D-Ribulose 1-phosphate <=> Glycerone phosphate. D-Ribulose 1-phosphate <=> Glycerone phosphate + Glycolaldehyde (R12696, EC 4.1.2.17). Catalysed by L-fuculose-phosphate aldolase: P40_14100.
Demethylmenaquinol <=> Menaquinol. Demethylmenaquinol + S-Adenosyl-L-methionine <=> Menaquinol + S-Adenosyl-L-homocysteine (R09736, EC 2.1.1.163). Catalysed by demethylmenaquinone methyltransferase / 2-methoxy-6-polyprenyl-1,4-benzoquinol methylase: P40_02955.
trans-Cinnamate <=> cis-3-(3-Carboxyethenyl)-3,5-cyclohexadiene-1,2-diol. trans-Cinnamate + Oxygen + NADH + H+ <=> cis-3-(3-Carboxyethenyl)-3,5-cyclohexadiene-1,2-diol + NAD+ (R06783, EC 1.14.12.19). Catalysed by 3-phenylpropionate/trans-cinnamate dioxygenase ferredoxin reductase component: P40_09940.
Coproporphyrin III <=> Fe-coproporphyrin III. Fe-coproporphyrin III + 2 H+ <=> Coproporphyrin III + Fe2+ (R11329, EC 4.99.1.9). Catalysed by protoporphyrin/coproporphyrin ferrochelatase: hemH.
D-Mannose 6-phosphate <=> D-Mannose 1-phosphate (R01818, EC 5.4.2.8). Catalysed by phosphomannomutase / phosphoglucomutase: P40_08160, P40_08320.
Pyruvate <=> L-Alanine. L-Alanine + 2-Oxoglutarate <=> Pyruvate + L-Glutamate (R00258, EC 2.6.1.2). Catalysed by alanine-synthesizing transaminase: P40_12700.
Anthraniloyl-CoA <=> 2-Methylquinolin-4-ol. Anthraniloyl-CoA + 2 Malonyl-CoA <=> 2-Methylquinolin-4-ol + 3 CO2 + 3 CoA (R12049, EC 2.3.1.-). Catalysed by acyl carrier protein: P40_13190.
Indoleglycerol phosphate <=> Indole. Indoleglycerol phosphate <=> Indole + D-Glyceraldehyde 3-phosphate (R02340, EC 4.2.1.20). Catalysed by tryptophan synthase alpha chain: P40_12775; tryptophan synthase beta chain: P40_12780; tryptophan synthase beta chain: P40_09385.
Acetate <=> Acetyl-CoA. ATP + Acetate + CoA <=> AMP + Diphosphate + Acetyl-CoA (R00235, EC 6.2.1.1). Catalysed by acetyl-CoA synthetase: P40_02460, P40_18560.
5,10-Methylenetetrahydrofolate <=> 5-Methyltetrahydrofolate. 5-Methyltetrahydrofolate + NAD+ <=> 5,10-Methylenetetrahydrofolate + NADH + H+ (R07168, EC 1.5.1.54). Catalysed by methylenetetrahydrofolate reductase (NADH): P40_01250.
Thiamin monophosphate <=> Thiamine. Thiamin monophosphate + H2O <=> Thiamine + Orthophosphate (R02135, EC 3.1.3.1, 3.1.3.100). Catalysed by alkaline phosphatase: P40_03680, P40_03685; ribosome biogenesis GTPase / thiamine phosphate phosphatase: P40_03585.
2-trans,6-trans-Farnesal <=> Farnesoic acid. 2-trans,6-trans-Farnesal + NAD+ + H2O <=> Farnesoic acid + NADH + H+ (R08146, EC 1.2.1.3). Catalysed by aldehyde dehydrogenase (NAD+): P40_07680.
5-Hydroxyisourate <=> 5-Hydroxy-2-oxo-4-ureido-2,5-dihydro-1H-imidazole-5-carboxylate. 5-Hydroxyisourate + H2O <=> 5-Hydroxy-2-oxo-4-ureido-2,5-dihydro-1H-imidazole-5-carboxylate (R06601, EC 3.5.2.17). Catalysed by 5-hydroxyisourate hydrolase: P40_19040.
(S)-Allantoin <=> Allantoate. (S)-Allantoin + H2O <=> Allantoate (R02425, EC 3.5.2.5). Catalysed by allantoinase: P40_19035.
Allantoate <=> Urea. Allantoate + H2O <=> (S)-Ureidoglycolate + Urea (R02422, EC 3.5.3.4). Catalysed by allantoicase: P40_19050.
L-Threonine <=> 2-Oxobutanoate. L-Threonine <=> 2-Oxobutanoate + Ammonia (R00996, EC 4.3.1.19). Catalysed by threonine dehydratase: P40_01335.
L-Serine <=> O-Acetyl-L-serine. L-Serine + Acetyl-CoA <=> O-Acetyl-L-serine + CoA (R00586, EC 2.3.1.30). Catalysed by serine O-acetyltransferase: P40_17190.
Ammonia <=> L-Glutamine. ATP + L-Glutamate + Ammonia <=> ADP + Orthophosphate + L-Glutamine (R00253, EC 6.3.1.2). Catalysed by glutamine synthetase: glnA (P40_02875).
(2R)-O-Phospho-3-sulfolactate <=> (2R)-3-Sulfolactate. (2R)-O-Phospho-3-sulfolactate + H2O <=> (2R)-3-Sulfolactate + Orthophosphate (R05789, EC 3.1.3.71). Catalysed by 2-phosphosulfolactate phosphatase: P40_19270.
(2R)-3-Sulfolactate <=> 3-Sulfopyruvate. (2R)-3-Sulfolactate + NAD+ <=> 3-Sulfopyruvate + NADH + H+ (R07136, EC 1.1.1.37). Catalysed by malate dehydrogenase: P40_11820.
L-Tyrosine <=> 3-(4-Hydroxyphenyl)pyruvate. L-Tyrosine + 2-Oxoglutarate <=> 3-(4-Hydroxyphenyl)pyruvate + L-Glutamate (R00734, EC 2.6.1.1, 2.6.1.9). Catalysed by aspartate aminotransferase: P40_08330; histidinol-phosphate aminotransferase: P40_13820, P40_16745.
N-Acylsphingosine <=> Sphingosine. N-Acylsphingosine + H2O <=> Fatty acid + Sphingosine (R01494, EC 3.5.1.23). Catalysed by neutral ceramidase: P40_12080.
Acetoacetate <=> (R)-3-Hydroxybutanoate. (R)-3-Hydroxybutanoate + NAD+ <=> Acetoacetate + NADH + H+ (R01361, EC 1.1.1.30). Catalysed by 3-hydroxybutyrate dehydrogenase: P40_09020, P40_15630.
4'-Dephosphorylated 1-PEtN-KDO-lipid A <=> H. pylori KDO-lipid A. 4'-Dephosphorylated 1-PEtN-KDO-lipid A + H2O <=> H. pylori KDO-lipid A + (R)-3-(Tetradecanoyloxy)hexadecanoic acid (R12204, EC 3.1.1.-). Catalysed by lipid A 3-O-deacylase: P40_00680.
(Z)-3-Ureidoacrylate peracid <=> (Z)-3-Peroxyaminoacrylate. (Z)-3-Ureidoacrylate peracid + H2O <=> (Z)-3-Peroxyaminoacrylate + Carbamate (R09947, EC 3.5.1.110). Catalysed by ureidoacrylate peracid hydrolase: P40_15620, P40_18980.
L-Serine <=> Pyruvate. L-Serine <=> Pyruvate + Ammonia (R00220, EC 4.3.1.19). Catalysed by threonine dehydratase: P40_01335.
3-Aminopropanal <=> beta-Alanine. 3-Aminopropanal + NAD+ + H2O <=> beta-Alanine + NADH + H+ (R00904, EC 1.2.1.3). Catalysed by aldehyde dehydrogenase (NAD+): P40_07680.
8-Amino-7-(carboxyamino)nonanoate <=> Dethiobiotin. 8-Amino-7-(carboxyamino)nonanoate + ATP <=> Dethiobiotin + ADP + Orthophosphate (R12934, EC 6.3.3.3). Catalysed by dethiobiotin synthetase: P40_19240.
CDP-4-dehydro-6-deoxy-D-glucose <=> CDP-4-dehydro-3,6-dideoxy-D-glucose. CDP-4-dehydro-3,6-dideoxy-D-glucose + NAD+ + H2O <=> CDP-4-dehydro-6-deoxy-D-glucose + NADH + H+ (R03391, EC 1.17.1.1). Catalysed by CDP-4-dehydro-6-deoxyglucose reductase, E3: P40_19420.
CDP-4-dehydro-6-deoxy-D-glucose <=> CDP-4-dehydro-3,6-dideoxy-D-glucose. CDP-4-dehydro-3,6-dideoxy-D-glucose + NADP+ + H2O <=> CDP-4-dehydro-6-deoxy-D-glucose + NADPH + H+ (R03392, EC 1.17.1.1). Catalysed by CDP-4-dehydro-6-deoxyglucose reductase, E3: P40_19420.
L-Histidine <=> Hercynine. L-Histidine + 3 S-Adenosyl-L-methionine + H+ <=> Hercynine + 3 S-Adenosyl-L-homocysteine (R01169, EC 2.1.1.44). Catalysed by L-histidine Nalpha-methyltransferase: P40_15710.
S-Adenosyl-L-homocysteine <=> L-Homocysteine. S-Adenosyl-L-homocysteine + H2O <=> Adenosine + L-Homocysteine (R00192, EC 3.13.2.1). Catalysed by adenosylhomocysteinase: P40_01255.
1D-myo-Inositol 3-phosphate <=> myo-Inositol. 1D-myo-Inositol 3-phosphate + H2O <=> myo-Inositol + Orthophosphate (R01187, EC 3.1.3.25). Catalysed by myo-inositol-1(or 4)-monophosphatase: P40_17200.
L-Arginine <=> Agmatine. L-Arginine <=> Agmatine + CO2 (R00566, EC 4.1.1.19). Catalysed by arginine decarboxylase: P40_20295.
N4-Acetylaminobutanal <=> 4-Acetamidobutanoate. N4-Acetylaminobutanal + NAD+ + H2O <=> 4-Acetamidobutanoate + NADH + H+ (R05050, EC 1.2.1.3). Catalysed by aldehyde dehydrogenase (NAD+): P40_07680.
(S)-Malate <=> Pyruvate + CO2. (S)-Malate + NADP+ <=> Pyruvate + CO2 + NADPH + H+ (R00216, EC 1.1.1.40). Catalysed by malate dehydrogenase (oxaloacetate-decarboxylating)(NADP+): P40_07885, P40_19360.
UDP-alpha-D-galactose <=> UDP-glucose. UDP-glucose <=> UDP-alpha-D-galactose (R00291, EC 5.1.3.2). Catalysed by UDP-glucose 4-epimerase: P40_20690.
